imIsor_annotated (weilandtd/flux-transfomer): Arginine and proline metabolism
Organism: an organism or community that the file does not name
11 reactions.
The model file names no subsystems; reactions are grouped by the subsystem or pathway that their identifiers have in BiGG, VMH, KEGG or MetaCyc, so a group may be only a fragment of its pathway.

1. 4-aminobutyrate transaminase, EC 2.6.1.19
   gamma-aminobutyrate + 2-oxoglutarate -> L-glutamate + succinic semialdehyde  (cytosol)

2. Glutamate 5-kinase, EC 2.7.2.11
   ATP + L-glutamate -> ADP + L-gamma-glutamyl phosphate  (cytosol)

3. Succinate-semialdehyde dehydrogenase (NADP), EC 1.2.1.16, 1.2.1.79
   H2O + NADP(+) + succinic semialdehyde -> 2 H+ + NADPH + succinate  (cytosol)

4. Acetylglutamate kinase, EC 2.7.2.8
   N-acetyl-L-glutamate + ATP -> N-acetyl-L-gamma-glutamyl phosphate + ADP  (mitochondrion)

5. Carbamoyl-phosphate synthase (glutamine-hydrolysing), EC 6.3.5.5
   2 ATP + L-glutamine + H2O + bicarbonate -> 2 ADP + carbamoyl phosphate + L-glutamate + 2 H+ + phosphate  (cytosol)

6. Ornithine carbamoyltransferase, EC 2.1.3.3
   carbamoyl phosphate + ornithine -> L-citrulline + H+ + phosphate  (cytosol)

7. Argininosuccinate synthase, EC 6.3.4.5
   L-aspartate + ATP + L-citrulline <-> AMP + (N(omega)-L-arginino)succinic acid + H+ + diphosphate  (cytosol)

8. Argininosuccinate lyase, EC 4.3.2.1
   (N(omega)-L-arginino)succinic acid <-> L-arginine + fumarate  (cytosol)

9. Ornithine transaminase, EC 2.6.1.13
   2-oxoglutarate + ornithine -> L-glutamic 5-semialdehyde + L-glutamate  (cytosol)

10. Pyrroline-5-carboxylate reductase, EC 1.5.1.2
   1-pyrroline-5-carboxylate + 2 H+ + NADPH -> NADP(+) + L-proline  (cytosol)

11. Proline dehydrogenase, EC 1.5.-.-, 1.5.99.8
   FAD + L-proline -> 1-pyrroline-5-carboxylate + FADH2  (mitochondrion)